Exchange and demand reactions in Clostridioides difficile R20291
Subsystem of Clostridium difficile R20291 (cgj-tang/MAMBO_MCMC_run), a genome-scale metabolic model of Clostridioides difficile R20291. It holds 156 reactions.

Boundary reactions, extracellular, both ways: 1,2-Diacyl-sn-glycerol (dioctadecanoyl, n-C18:0); acetate; N-acetyl-D-glucosamine; Adenosylcobalamin; D-alanine; L-alanine; L-arabinose; L-argininium(1+); L-asparagine; L-aspartate(1-); Biotin; calcium(2+); Cob(I)alamin; cellobiose; L-cysteinylglycine; Chloride; Co2+; cytosine; Cu2+; L-cysteine; Deoxyguanosine; 2-deoxy-D-ribose; Fe2+; Fe3+; Formate; D-Fructose; D-Galactose; D-Glucosamine; D-glucose; L-glutamine; L-glutamate(1-); Glycine; Glycerol 3-phosphate; proton; Hydrogen; Water; Hydrogen sulfide; Hexadecanoate (n-C16:0); L-histidine; Hypoxanthine; L-isoleucine; potassium; Lactose; L-leucine; L-lysinium(1+); Maltose; D-Mannose; L-methionine; L-Methionine Sulfoxide; magnesium; Mn2+; D-Mannitol; Molybdate; Menaquinone 7; Sodium; Nicotinate; Nitrite; octadecanoate (n-C18:0); Ornithine; oxalate(2-); L-phenylalanine; hydrogenphosphate; (R)-Pantothenate; L-proline; Putrescine; Pyridoxal; Pyridoxine; D-ribose; Riboflavin; L-serine; sulfate; Spermidine; Sucrose; Thiamin; L-threonine; Trehalose; L-tryptophan; tetradecanoate (n-C14:0); L-tyrosine; uracil; L-valine; Xanthine; aldehydo-D-xylose; Zinc.
Boundary reactions, extracellular, leaves the system: Propane-1,3-diol; 2-Dehydro-3-deoxy-D-gluconate; (3,4-dihydroxyphenyl)acetate; 4-Aminobutanoate; 4-hydroxyphenylacetate; 4-Methylcatechol; 5-Aminopentanoate; L-cysteate(1-); acetaldehyde; L-alanyl-L-aspartate; L-alanyl-L-glutamine; L-alanyl-L-glutamate; L-alanylglycine; L-alanyl-L-histidine; L-alanyl-L-leucine; L-alanyl-L-threonine; Allantoin; Arbutin; arsenite; arsenate; (R)-3-hydroxybutyrate; butyrate; butanesulfonate; Cob(II)alamin; Cadmium; Methanethiol; carbon dioxide; chromate; etha; ethanesulfonate; ethanol; Ferrichrome; galactitol; glycolaldehyde; Glycyl-L-asparagine; Glycyl-L-aspartate; glycine betaine; Gly-Cys; Glycyl-L-glutamine; Glycyl-L-glutamate; Glycylleucine; Glycyl-L-methionine; Glycylphenylalanine; Glycylproline; Glycyl-L-tyrosine; hexanesulfonate; Hg2+; indole-3-acetate; Isethionic acid; Isobutyrate, 2-Methylpropanoate; (R)-lactate; (S)-lactate; D-Methionine; L-methionyl-L-alanine; L-methionine-R-sulfoxide; 3-(n-Morpholino)Propanesulfonic Acid; methanesulfonate; Ammonium; O2; phenylacetate; keto-phenylpyruvate; propionate; Phenylpropanoate; pyruvate; Salicin; D-glucitol; Succinate; sulfoacetate; Taurine; trimethylamine; Urea.
Boundary reactions, cytosol, leaves the system: Produced biomass.